Glutamate metabolism in an organism or community that the file does not name
Subsystem of ModelinRefCondition_pre3a (SystemsBioinformatics/cbmpy), a genome-scale metabolic model of an organism or community that the file does not name. It holds 6 reactions.
The model file names no subsystems; reactions are grouped by the subsystem or pathway that their identifiers have in BiGG, VMH, KEGG or MetaCyc, so a group may be only a fragment of its pathway.

1. Glutamate Decarboxylase, EC 4.1.1.15
   H+ + L-Glutamate => CO2 + 4-Aminobutanoate  (cytosol)

2. glutamate dehydrogenase (NADP), EC 1.4.1.13, 1.4.1.3, 1.4.1.4
   H2O + NADP+ + L-Glutamate <=> H+ + NADPH + 2-Oxoglutarate + Ammonium  (cytosol)

3. glutamate synthase (NADH2), EC 1.4.1.14
   H+ + NADH + 2-Oxoglutarate + L-Glutamine => NAD+ + 2 L-Glutamate  (cytosol)

4. glutamine synthetase, EC 6.3.1.2
   ATP + L-Glutamate + Ammonium => ADP + H+ + Phosphate + L-Glutamine  (cytosol)

5. glutaminase, EC 1.4.1.13, 1.4.7.1, 3.5.1.2
   H2O + L-Glutamine => L-Glutamate + Ammonium  (cytosol)

6. glutamyl-tRNA(Gln) amidotransferase, EC 6.3.5.7
   ATP + H2O + L-Glutamine + L-Glutamyl-tRNA(Gln) => ADP + H+ + Phosphate + L-Glutamate + L-Glutaminyl-tRNA(Gln)  (cytosol)